SRR22360824_bin.17 (ParkinsonLab/Chicken_microbiome): L-lysine biosynthesis II
Organism: an organism or community that the file does not name
3 reactions and 2 genes.

1. L-Aspartate-4-semialdehyde:NADP+ oxidoreductase (phosphorylating) (rxn01643_c0), EC 1.2.1.11
   Phosphate + NADP + L-Aspartate4-semialdehyde <-> H+ + NADPH + 4-Phospho-L-aspartate  (cytosol)
   Genes: k141_129479_8333_7359

2. 2,3,4,5-Tetrahydrodipicolinate:NAD+ oxidoreductase (rxn02928_c0), EC 1.17.1.8, 1.3.1.26
   H+ + NADH + (2S,4S)-4-Hydroxy-2,3,4,5-tetrahydrodipicolinate -> H2O + NAD + tetrahydrodipicolinate  (cytosol)
   Genes: k141_76664_8726_9796

3. 2,3,4,5-Tetrahydrodipicolinate:NADP+ oxidoreductase (rxn02929_c0), EC 1.17.1.8, 1.3.1.26
   H+ + NADPH + (2S,4S)-4-Hydroxy-2,3,4,5-tetrahydrodipicolinate -> H2O + NADP + tetrahydrodipicolinate  (cytosol)
   Genes: k141_76664_8726_9796